Isoleucine degradation in Rubrobacter xylanophilus DSM 9941
Subsystem of Rubrobacter_xylanophilus_DSM_9941_SEED_model (yw595/SEED), a genome-scale metabolic model of Rubrobacter xylanophilus DSM 9941. It holds 7 reactions and 19 genes.

1. L-Isoleucine:2-oxoglutarate aminotransferase, EC 2.6.1.42
   2-Oxoglutarate + L-Isoleucine ⇌ L-Glutamate + 3MOP  (cytosol)
   Genes: peg.2736

2. rxn07434, EC 1.2.4.4
   TPP + H+ + 3MOP → CO2 + 2-Methyl-1-hydroxybutyl-TPP  (cytosol)
   Genes: peg.2180 and peg.2181

3. rxn07435, EC 1.2.4.4
   Lipoamide + 2-Methyl-1-hydroxybutyl-TPP ⇌ TPP + S-(2-Methylbutanoyl)-dihydrolipoamide-E  (cytosol)
   Genes: peg.2180 and peg.2181

4. (2S,3S)-3-Hydroxy-2-methylbutanoyl-CoA hydro-liase, EC 4.2.1.17
   2-methyl-3-hydroxy-butyryl-CoA ⇌ H2O + Tiglyl-CoA  (cytosol)
   Genes: (peg.1596) or (peg.1809) or (peg.1812) or (peg.1994) or (peg.2048) or (peg.2155) or (peg.344)

5. (2S,3S)-3-hydroxy-2-methylbutanoyl-CoA:NAD+ oxidoreductase, EC 1.1.1.35
   NAD + 2-methyl-3-hydroxy-butyryl-CoA ⇌ NADH + H+ + 2-Methylacetoacetyl-CoA  (cytosol)
   Genes: peg.2155

6. Propanoyl-CoA:acetyl-CoA C-acyltransferase, EC 2.3.1.16
   Acetyl-CoA + Propionyl-CoA ⇌ CoA + 2-Methylacetoacetyl-CoA  (cytosol)
   Genes: (peg.1448) or (peg.1586) or (peg.1666) or (peg.1811) or (peg.2068) or (peg.2097) or (peg.2156) or (peg.2199)

7. (S)-2-methylbutanoyl-CoA:oxygen 2,3-oxidoreductase, EC 1.3.99.2
   O2 + 2 2-Methylbutyryl-CoA → 2 H2O + 2 Tiglyl-CoA  (cytosol)
   Genes: peg.2183